Methionine Metabolism in Campylobacter hominis ATCC BAA 381
Subsystem of EMBL GEMs Campylobacter hominis ATCC BAA 381, a genome-scale metabolic model of Campylobacter hominis ATCC BAA 381. It holds 16 reactions and 7 genes.
The model file names no subsystems; reactions are grouped by the subsystem or pathway that their identifiers have in BiGG, VMH, KEGG or MetaCyc, so a group may be only a fragment of its pathway.

- S-Adenosyl-L-homocysteine + H2O -> Adenine + S-Ribosyl-L-homocysteine in the cytosol. S-adenosylhomocysteine nucleosidase (EC 3.2.2.9), encoded by WP_012108566.1.
- S-Ribosyl-L-homocysteine -> 4,5-dihydroxy-2,3-pentanedione + L-Homocysteine in the cytosol. S-ribosylhomocysteine cleavage enzyme (EC 4.4.1.21), encoded by WP_012108421.1.
- 4,5-dihydroxy-2,3-pentanedione -> (2R,4S)-2-methyl-2,4-dihydroxydihydrofuran-3-one in the cytosol. 4,5-dihydroxy-2,3-pentanedione cyclization (spontaneous), spontaneous (no gene).
- H2O + (2R,4S)-2-methyl-2,4-dihydroxydihydrofuran-3-one -> (2R,4S)-2-methyl-2,3,3,4-tetrahydroxytetrahydrofuran in the cytosol. (2R,4S)-2-methyl-2,3,3,4-tetrahydroxytetrahydrofuran synthesis (spontaneous), spontaneous (no gene).
- 5-Methyltetrahydrofolate + L-Homocysteine -> H+ + L-Methionine + 5,6,7,8-Tetrahydrofolate in the cytosol. Methionine synthase (EC 2.1.1.13), encoded by WP_049752857.1.
- ATP + H2O + L-Methionine -> S-Adenosyl-L-methionine + Phosphate + Diphosphate in the cytosol. Methionine adenosyltransferase (EC 2.5.1.6), encoded by WP_012108957.1.
- Hydrogen peroxide + L-Methionine -> H2O + L-Methionine Sulfoxide in the cytosol. Methionine oxidation (spontaneous), spontaneous (no gene).
- L-Methionine Sulfoxide + Reduced thioredoxin -> H2O + L-Methionine + Oxidized thioredoxin in the cytosol. L-methionine-S-oxide reductase (EC 1.8.4.14), encoded by WP_012108941.1.
- Hydrogen peroxide + L-Methionine -> H2O + L-methionine-R-sulfoxide in the cytosol. Methionine oxidation 2 (spontaneous), spontaneous (no gene).
- L-methionine-R-sulfoxide + Reduced thioredoxin -> H2O + L-Methionine + Oxidized thioredoxin in the cytosol. L-methionine-R-sulfoxide reductase (EC 1.8.4.14), encoded by WP_012108941.1.
- Acetyl-CoA + L-Homoserine <-> Coenzyme A + O Acetyl L homoserine in the cytosol. Homoserine O trans acetylase (EC 2.3.1.31), encoded by WP_012108744.1 or WP_012108762.1.
- Hydrogen sulfide + O Acetyl L homoserine -> Acetate + H+ + L-Homocysteine in the cytosol. O acetylhomoserine  thiol  lyase (EC 2.5.1.49), encoded by WP_012108744.1.
- L-Homoserine + Succinyl-CoA -> Coenzyme A + O-Succinyl-L-homoserine in the cytosol. Homoserine O-succinyltransferase (EC 2.3.1.46), no gene assigned.
- L-Cysteine + O-Succinyl-L-homoserine -> L-Cystathionine + H+ + Succinate in the cytosol. O-succinylhomoserine lyase (L-cysteine) (EC 2.5.1.48), encoded by WP_012108744.1.
- L-Cystathionine + H2O -> L-Homocysteine + Ammonium + Pyruvate in the cytosol. Cystathionine b-lyase (EC 4.4.1.8), encoded by WP_012108744.1.
- Hydrogen sulfide + O-Succinyl-L-homoserine -> H+ + L-Homocysteine + Succinate in the cytosol. O-succinylhomoserine lyase (H2S) (EC 2.5.1.48), encoded by WP_012108744.1.

Genes: WP_012108566.1, WP_012108744.1, WP_012108762.1, WP_012108957.1, WP_049752857.1, WP_012108941.1, WP_012108421.1